Arginine and proline metabolism in Acholeplasma oculi
Subsystem of KBase model GCF_000953195.1, a genome-scale metabolic model of Acholeplasma oculi. It holds 12 reactions and 4 genes.
The model file names no subsystems; reactions are grouped by the subsystem or pathway that their identifiers have in BiGG, VMH, KEGG or MetaCyc, so a group may be only a fragment of its pathway.

- L-Glutamate5-semialdehyde => H2O + H+ + 1-Pyrroline-5-carboxylate in the cytosol. L-glutamate 5-semialdehyde dehydratase (spontaneous), no gene assigned. KEGG R03314.
- NADP + L-Proline <=> NADPH + 2 H+ + 1-Pyrroline-5-carboxylate in the cytosol. L-Proline:NADP+ 5-oxidoreductase (EC 1.5.1.2), encoded by VV22_RS02745. KEGG R01251.
- NAD + L-Proline <=> NADH + 2 H+ + 1-Pyrroline-5-carboxylate in the cytosol. L-Proline:NAD+ 5-oxidoreductase (EC 1.5.1.2), encoded by VV22_RS02745. KEGG R01248.
- L-Arginine + H+ => CO2 + Agmatine in the cytosol. L-arginine carboxy-lyase (agmatine-forming) (EC 4.1.1.19), encoded by VV22_RS00415. KEGG R00566.
- H2O + Agmatine => Urea + Putrescine in the cytosol. Agmatine amidinohydrolase (EC 3.5.3.11), encoded by VV22_RS00420. KEGG R01157.
- H2O + NADP + 4-Aminobutanal => NADPH + 2 H+ + GABA in the cytosol. 4-Aminobutyraldehyde:NAD+ oxidoreductase (EC 1.2.1.3), encoded by VV22_RS01835. KEGG R01986.
- H2O + NAD + 4-Aminobutanal <=> NADH + 2 H+ + GABA in the cytosol. 4-aminobutanal:NAD+ 1-oxidoreductase (EC 1.2.1.-, 1.2.1.19, 1.2.1.3), encoded by VV22_RS01835. KEGG R02549.
- H2O2 + 4-Aminobutanal + 1,3-Propanediamine => H2O + O2 + Spermidine in the cytosol. Spermidine:(acceptor) oxidoreductase (EC 1.5.3.14, 1.5.99.6), no gene assigned. KEGG R01914.
- NADPH + H+ + 4-Hydroxy-L-glutamate => 2 H2O + NADP + 3-Hydroxy-L-1-pyrroline-5-carboxylate in the cytosol. L-1-Pyrroline-3-hydroxy-5-carboxylate:NADP+ oxidoreductase (EC 1.5.1.12), no gene assigned. KEGG R04445.
- NADH + 2 H+ + 3-Hydroxy-L-1-pyrroline-5-carboxylate => NAD + trans-4-Hydroxy-L-proline in the cytosol. trans-4-Hydroxy-L-proline:NAD+ 5-oxidoreductase (EC 1.5.1.2), no gene assigned. KEGG R03291.
- CO2 + Succinate + trans-4-Hydroxy-L-proline => O2 + 2-Oxoglutarate + L-Proline in the cytosol. L-Proline,2-oxoglutarate:oxygen oxidoreductase (4-hydroxylating) (EC 1.14.11.2, 1.14.11.57), no gene assigned. KEGG R01252.
- L-Glutamate + 4-Aminobutanal => 2-Oxoglutarate + Putrescine in the cytosol. putrescine:2-oxoglutarate aminotransferase (EC 2.6.1.29, 2.6.1.82), no gene assigned. KEGG R01155.

Genes: VV22_RS00415, VV22_RS02745, VV22_RS00420, VV22_RS01835